Polyketide sugar unit biosynthesis in Ferroglobus placidus (strain DSM 10642 / AEDII12DO)
Subsystem of Path2Models BMID000000140830, a genome-scale metabolic model of Ferroglobus placidus (strain DSM 10642 / AEDII12DO). It holds 3 reactions and 7 genes.
The model assigns no subsystems; reactions are grouped by the KEGG pathway of their KEGG reaction, so a group may be only a fragment of its pathway. Arrows are two-way because the pipeline did not curate directions.

reaction | equation | compartment | EC | gene rule | PMID
MNXR19172_i: dTDP-6-deoxy-L-talose:NADP+ 4-oxidoreductase | H(+) + dTDP-4-dehydro-6-deoxy-L-mannose(2-) + NADPH <-> NADP(+) + dTDP-6-deoxy-beta-L-mannose | intracellular | 1.1.1.133, 1.1.1.134 | rfbD or MetaCyc_GHX0_2448_MONOMER | -
MNXR20325_i: dTDP-4-dehydro-6-deoxy-D-glucose 3,5-epimerase | dTDP-4-dehydro-6-deoxy-L-mannose(2-) <-> dTDP-4-dehydro-6-deoxy-alpha-D-glucose | intracellular | 5.1.3.13 | FERP_RS11995 | -
MNXR31449_i: dTTP:alpha-D-glucose-1-phosphate thymidylyltransferase | H(+) + diphosphate(3-) + dTDP-alpha-D-glucose <-> H(+) + dTTP(3-) + alpha-D-glucose 1-phosphate(2-) | intracellular | 2.7.7.24, 2.7.7.33 | FERP_RS08840 or glmU or FERP_RS11950 or MetaCyc_GHX0_2443_MONOMER | -

Genes: rfbD, MetaCyc_GHX0_2448_MONOMER, FERP_RS11995, FERP_RS08840, glmU, FERP_RS11950, MetaCyc_GHX0_2443_MONOMER